One subsystem of iHN637 (SBRG/bigg_models_data), a genome-scale metabolic model of an organism or community that the file does not name: 7 reactions and 7 genes.

1. Alpha-N-arabinofuranosidase
   alpha-L-Arabinan (3 subunits) + 2 H2O => 3 L-Arabinose  (extracellular space)
   Genes: CLJU_c01240

2. L-arabinose isomerase, EC 5.3.1.4, 5.3.1.5
   L-Arabinose <=> L-Ribulose  (cytosol)
   Genes: CLJU_c01200

3. L-ribulokinase (L-ribulose), EC 2.7.1.16
   ATP + L-Ribulose => ADP + H+ + L-Ribulose 5-phosphate  (cytosol)
   Genes: CLJU_c01220

4. L-ribulose-phosphate 4-epimerase, EC 5.1.3.4
   L-Ribulose 5-phosphate <=> D-Xylulose 5-phosphate  (cytosol)
   Genes: CLJU_c01210

5. ribokinase, EC 2.7.1.15
   ATP + D-Ribose => ADP + H+ + alpha-D-Ribose 5-phosphate  (cytosol)

6. xylose isomerase, EC 5.3.1.5
   D-Xylose <=> D-Xylulose  (cytosol)
   Genes: CLJU_c18240

7. xylulokinase, EC 2.7.1.17
   ATP + D-Xylulose => ADP + H+ + D-Xylulose 5-phosphate  (cytosol)
   Genes: CLJU_c11570 or CLJU_c18250

Genes: CLJU_c01240, CLJU_c01200, CLJU_c01220, CLJU_c01210, CLJU_c18240, CLJU_c11570, CLJU_c18250

Subsystem: Pentose and Glucuronate Interconversions